iML976 (RamanLab/minRerouting): Methionine Metabolism
Organism: Escherichia coli str. K-12 substr. MG1655
13 reactions and 13 genes.
The model file names no subsystems; reactions are grouped by the subsystem or pathway that their identifiers have in BiGG, VMH, KEGG or MetaCyc, so a group may be only a fragment of its pathway.

1. S-adenosylhomocysteine nucleosidase, EC 3.2.2.9
   S-Adenosyl-L-homocysteine + H2O => Adenine + S-Ribosyl-L-homocysteine  (cytosol)
   Genes: mtn [b0159]

2. S-ribosylhomocysteine cleavage enzyme, EC 4.4.1.21
   S-Ribosyl-L-homocysteine => 4,5-dihydroxy-2,3-pentanedione + L-Homocysteine  (cytosol)
   Genes: luxS [b2687]

3. 4,5-dihydroxy-2,3-pentanedione cyclization (spontaneous)
   4,5-dihydroxy-2,3-pentanedione => (2R,4S)-2-methyl-2,4-dihydroxydihydrofuran-3-one  (cytosol)
   Genes: none (spontaneous)

4. (2R,4S)-2-methyl-2,3,3,4-tetrahydroxytetrahydrofuran synthesis (spontaneous)
   H2O + (2R,4S)-2-methyl-2,4-dihydroxydihydrofuran-3-one => (2R,4S)-2-methyl-2,3,3,4-tetrahydroxytetrahydrofuran  (cytosol)
   Genes: none (spontaneous)

5. Methionine synthase, EC 2.1.1.13
   5-Methyltetrahydrofolate + L-Homocysteine => H+ + L-Methionine + 5,6,7,8-Tetrahydrofolate  (cytosol)
   Genes: metH [b4019] or metE [b3829]

6. Methionine adenosyltransferase, EC 2.5.1.6
   ATP + H2O + L-Methionine => S-Adenosyl-L-methionine + Phosphate + Diphosphate  (cytosol)
   Genes: metK [b2942]

7. Methionine oxidation (spontaneous)
   Hydrogen peroxide + L-Methionine => H2O + L-Methionine Sulfoxide  (cytosol)
   Genes: none (spontaneous)

8. L-methionine-S-oxide reductase, EC 1.8.4.13, 1.8.4.14
   L-Methionine Sulfoxide + Reduced thioredoxin => H2O + L-Methionine + Oxidized thioredoxin  (cytosol)
   Genes: (trxC [b2582] and msrA [b4219]) or (trxA [b3781] and msrA [b4219]) or (bisC [b3551] and trxC [b2582]) or (bisC [b3551] and trxA [b3781])

9. Methionine oxidation 2 (spontaneous)
   Hydrogen peroxide + L-Methionine => H2O + L-methionine-R-sulfoxide  (cytosol)
   Genes: none (spontaneous)

10. L-methionine-R-sulfoxide reductase, EC 1.8.4.14
   L-methionine-R-sulfoxide + Reduced thioredoxin => H2O + L-Methionine + Oxidized thioredoxin  (cytosol)
   Genes: (msrC [b1832] and trxA [b3781]) or (msrC [b1832] and trxC [b2582])

11. Homoserine O-succinyltransferase, EC 2.3.1.46
   L-Homoserine + Succinyl-CoA => CoA + O-Succinyl-L-homoserine  (cytosol)
   Genes: metA [b4013]

12. O-succinylhomoserine lyase (L-cysteine), EC 2.5.1.48
   L-Cysteine + O-Succinyl-L-homoserine => L-Cystathionine + H+ + Succinate  (cytosol)
   Genes: metB [b3939]

13. Cystathionine b-lyase, EC 4.4.1.8
   L-Cystathionine + H2O => L-Homocysteine + Ammonium + Pyruvate  (cytosol)
   Genes: metC [b3008]